One subsystem of output_pathwaytools_IAI1 (PaulineGHG/aucomana), a genome-scale metabolic model of an organism or community that the file does not name: 4 reactions and 4 genes.

- a 5,10-methylenetetrahydrofolate + H2O + 3-methyl-2-oxobutanoate <-> 2-dehydropantoate + a tetrahydrofolate in the cytosol. 3-methyl-2-oxobutanoate hydroxymethyltransferase, encoded by ECIAI1_0132.
- H+ + 2-dehydropantoate + NADPH -> (R)-pantoate + NADP+ in the cytosol. 2-dehydropantoate reductase, NADPH-specific, encoded by ECIAI1_0425.
- β-alanine + ATP + (R)-pantoate -> H+ + (R)-pantothenate + diphosphate + AMP in the cytosol. pantothenate synthetase, encoded by ECIAI1_0131.
- (R)-pantothenate + ATP -> H+ + (R)-4'-phosphopantothenate + ADP in the cytosol. pantothenate kinase, encoded by ECIAI1_4191.

Genes: ECIAI1_0425, ECIAI1_0132, ECIAI1_0131, ECIAI1_4191

Subsystem: phosphopantothenate biosynthesis I